Organism: Homo sapiens

Associated metabolites
TG(14:0/20:4(8Z,11Z,14Z,17Z)/18:1(11Z)) (PMID 2833496, 22578199); TG(14:0/20:4(8Z,11Z,14Z,17Z)/18:1(9Z)) (PMID 2833496, 22578199); TG(14:0/20:4(8Z,11Z,14Z,17Z)/20:1(11Z)) (PMID 2833496, 22578199); TG(14:0/20:4(8Z,11Z,14Z,17Z)/20:3(5Z,8Z,11Z)) (PMID 2833496, 22578199); TG(14:0/20:4(8Z,11Z,14Z,17Z)/22:1(13Z)) (PMID 2833496, 22578199); TG(14:0/20:4(8Z,11Z,14Z,17Z)/24:1(15Z)) (PMID 2833496, 22578199); TG(14:0/20:4(8Z,11Z,14Z,17Z)/18:2(9Z,12Z)) (PMID 2833496, 22578199); TG(14:0/20:4(8Z,11Z,14Z,17Z)/18:3(6Z,9Z,12Z)) (PMID 2833496, 22578199); TG(14:0/20:4(8Z,11Z,14Z,17Z)/20:2n6) (PMID 2833496, 22578199); TG(14:0/20:4(8Z,11Z,14Z,17Z)/20:3n6) (PMID 2833496, 22578199); TG(14:0/20:4(8Z,11Z,14Z,17Z)/20:4(5Z,8Z,11Z,14Z)) (PMID 2833496, 22578199); TG(14:0/20:4(8Z,11Z,14Z,17Z)/22:2(13Z,16Z)) (PMID 2833496, 22578199); TG(14:0/20:4(8Z,11Z,14Z,17Z)/22:4(7Z,10Z,13Z,16Z)) (PMID 2833496, 22578199); TG(14:0/20:4(8Z,11Z,14Z,17Z)/22:5(4Z,7Z,10Z,13Z,16Z)) (PMID 2833496, 22578199); TG(14:0/20:4(8Z,11Z,14Z,17Z)/18:3(9Z,12Z,15Z)) (PMID 2833496, 22578199); TG(14:0/20:4(8Z,11Z,14Z,17Z)/18:4(6Z,9Z,12Z,15Z)) (PMID 2833496, 22578199); TG(14:0/20:4(8Z,11Z,14Z,17Z)/20:4(8Z,11Z,14Z,17Z)) (PMID 2833496, 22578199); TG(14:0/20:4(8Z,11Z,14Z,17Z)/20:5(5Z,8Z,11Z,14Z,17Z)) (PMID 2833496, 22578199); TG(14:0/20:4(8Z,11Z,14Z,17Z)/22:5(7Z,10Z,13Z,16Z,19Z)) (PMID 2833496, 22578199); TG(14:0/20:4(8Z,11Z,14Z,17Z)/22:6(4Z,7Z,10Z,13Z,16Z,19Z)) (PMID 2833496, 22578199); TG(14:0/20:4(8Z,11Z,14Z,17Z)/O-18:0) (PMID 2833496, 22578199); TG(14:0/20:5(5Z,8Z,11Z,14Z,17Z)/14:0) (PMID 2833496, 22578199); TG(14:0/20:5(5Z,8Z,11Z,14Z,17Z)/15:0) (PMID 2833496, 22578199); TG(14:0/20:5(5Z,8Z,11Z,14Z,17Z)/16:0) (PMID 2833496, 22578199); TG(14:0/20:5(5Z,8Z,11Z,14Z,17Z)/18:0) (PMID 2833496, 22578199); TG(14:0/20:5(5Z,8Z,11Z,14Z,17Z)/20:0) (PMID 2833496, 22578199); TG(14:0/20:5(5Z,8Z,11Z,14Z,17Z)/22:0) (PMID 2833496, 22578199); TG(14:0/20:5(5Z,8Z,11Z,14Z,17Z)/24:0) (PMID 2833496, 22578199); TG(14:0/20:5(5Z,8Z,11Z,14Z,17Z)/14:1(9Z)) (PMID 2833496, 22578199); TG(14:0/20:5(5Z,8Z,11Z,14Z,17Z)/16:1(9Z)) (PMID 2833496, 22578199); TG(14:0/20:5(5Z,8Z,11Z,14Z,17Z)/18:1(11Z)) (PMID 2833496, 22578199); TG(14:0/20:5(5Z,8Z,11Z,14Z,17Z)/18:1(9Z)) (PMID 2833496, 22578199); TG(14:0/20:5(5Z,8Z,11Z,14Z,17Z)/20:1(11Z)) (PMID 2833496, 22578199); TG(14:0/20:5(5Z,8Z,11Z,14Z,17Z)/20:3(5Z,8Z,11Z)) (PMID 2833496, 22578199); TG(14:0/20:5(5Z,8Z,11Z,14Z,17Z)/22:1(13Z)) (PMID 2833496, 22578199); TG(14:0/20:5(5Z,8Z,11Z,14Z,17Z)/24:1(15Z)) (PMID 2833496, 22578199); TG(14:0/20:5(5Z,8Z,11Z,14Z,17Z)/18:2(9Z,12Z)) (PMID 2833496, 22578199); TG(14:0/20:5(5Z,8Z,11Z,14Z,17Z)/18:3(6Z,9Z,12Z)) (PMID 2833496, 22578199); TG(14:0/20:5(5Z,8Z,11Z,14Z,17Z)/20:2n6) (PMID 2833496, 22578199); TG(14:0/20:5(5Z,8Z,11Z,14Z,17Z)/20:3n6) (PMID 2833496, 22578199); TG(14:0/20:5(5Z,8Z,11Z,14Z,17Z)/20:4(5Z,8Z,11Z,14Z)) (PMID 2833496, 22578199); TG(14:0/20:5(5Z,8Z,11Z,14Z,17Z)/22:2(13Z,16Z)) (PMID 2833496, 22578199); TG(14:0/20:5(5Z,8Z,11Z,14Z,17Z)/22:4(7Z,10Z,13Z,16Z)) (PMID 2833496, 22578199); TG(14:0/20:5(5Z,8Z,11Z,14Z,17Z)/22:5(4Z,7Z,10Z,13Z,16Z)) (PMID 2833496, 22578199); TG(14:0/20:5(5Z,8Z,11Z,14Z,17Z)/18:3(9Z,12Z,15Z)) (PMID 2833496, 22578199); TG(14:0/20:5(5Z,8Z,11Z,14Z,17Z)/18:4(6Z,9Z,12Z,15Z)) (PMID 2833496, 22578199); TG(14:0/20:5(5Z,8Z,11Z,14Z,17Z)/20:4(8Z,11Z,14Z,17Z)) (PMID 2833496, 22578199); TG(14:0/20:5(5Z,8Z,11Z,14Z,17Z)/20:5(5Z,8Z,11Z,14Z,17Z)) (PMID 2833496, 22578199); TG(14:0/20:5(5Z,8Z,11Z,14Z,17Z)/22:5(7Z,10Z,13Z,16Z,19Z)) (PMID 2833496, 22578199); TG(14:0/20:5(5Z,8Z,11Z,14Z,17Z)/22:6(4Z,7Z,10Z,13Z,16Z,19Z)) (PMID 2833496, 22578199); TG(14:0/20:5(5Z,8Z,11Z,14Z,17Z)/O-18:0) (PMID 2833496, 22578199); TG(14:0/22:5(7Z,10Z,13Z,16Z,19Z)/14:0) (PMID 2833496, 22578199); TG(14:0/22:5(7Z,10Z,13Z,16Z,19Z)/15:0) (PMID 2833496, 22578199); TG(14:0/22:5(7Z,10Z,13Z,16Z,19Z)/16:0) (PMID 2833496, 22578199); TG(14:0/22:5(7Z,10Z,13Z,16Z,19Z)/18:0) (PMID 2833496, 22578199); TG(14:0/22:5(7Z,10Z,13Z,16Z,19Z)/20:0) (PMID 2833496, 22578199); TG(14:0/22:5(7Z,10Z,13Z,16Z,19Z)/22:0) (PMID 2833496, 22578199); TG(14:0/22:5(7Z,10Z,13Z,16Z,19Z)/24:0) (PMID 2833496, 22578199); TG(14:0/22:5(7Z,10Z,13Z,16Z,19Z)/14:1(9Z)) (PMID 2833496, 22578199); TG(14:0/22:5(7Z,10Z,13Z,16Z,19Z)/16:1(9Z)) (PMID 2833496, 22578199); TG(14:0/22:5(7Z,10Z,13Z,16Z,19Z)/18:1(11Z)) (PMID 2833496, 22578199); TG(14:0/22:5(7Z,10Z,13Z,16Z,19Z)/18:1(9Z)) (PMID 2833496, 22578199); TG(14:0/22:5(7Z,10Z,13Z,16Z,19Z)/20:1(11Z)) (PMID 2833496, 22578199); TG(14:0/22:5(7Z,10Z,13Z,16Z,19Z)/20:3(5Z,8Z,11Z)) (PMID 2833496, 22578199); TG(14:0/22:5(7Z,10Z,13Z,16Z,19Z)/22:1(13Z)) (PMID 2833496, 22578199); TG(14:0/22:5(7Z,10Z,13Z,16Z,19Z)/24:1(15Z)) (PMID 2833496, 22578199); TG(14:0/22:5(7Z,10Z,13Z,16Z,19Z)/18:2(9Z,12Z)) (PMID 2833496, 22578199); TG(14:0/22:5(7Z,10Z,13Z,16Z,19Z)/18:3(6Z,9Z,12Z)) (PMID 2833496, 22578199); TG(14:0/22:5(7Z,10Z,13Z,16Z,19Z)/20:2n6) (PMID 2833496, 22578199); TG(14:0/22:5(7Z,10Z,13Z,16Z,19Z)/20:3n6) (PMID 2833496, 22578199); TG(14:0/22:5(7Z,10Z,13Z,16Z,19Z)/20:4(5Z,8Z,11Z,14Z)) (PMID 2833496, 22578199); TG(14:0/22:5(7Z,10Z,13Z,16Z,19Z)/22:2(13Z,16Z)) (PMID 2833496, 22578199); TG(14:0/22:5(7Z,10Z,13Z,16Z,19Z)/22:4(7Z,10Z,13Z,16Z)) (PMID 2833496, 22578199); TG(14:0/22:5(7Z,10Z,13Z,16Z,19Z)/22:5(4Z,7Z,10Z,13Z,16Z)) (PMID 2833496, 22578199); TG(14:0/22:5(7Z,10Z,13Z,16Z,19Z)/18:3(9Z,12Z,15Z)) (PMID 2833496, 22578199); TG(14:0/22:5(7Z,10Z,13Z,16Z,19Z)/18:4(6Z,9Z,12Z,15Z)) (PMID 2833496, 22578199); TG(14:0/22:5(7Z,10Z,13Z,16Z,19Z)/20:4(8Z,11Z,14Z,17Z)) (PMID 2833496, 22578199); TG(14:0/22:5(7Z,10Z,13Z,16Z,19Z)/20:5(5Z,8Z,11Z,14Z,17Z)) (PMID 2833496, 22578199); TG(14:0/22:5(7Z,10Z,13Z,16Z,19Z)/22:5(7Z,10Z,13Z,16Z,19Z)) (PMID 2833496, 22578199); TG(14:0/22:5(7Z,10Z,13Z,16Z,19Z)/22:6(4Z,7Z,10Z,13Z,16Z,19Z)) (PMID 2833496, 22578199); TG(14:0/22:5(7Z,10Z,13Z,16Z,19Z)/O-18:0) (PMID 2833496, 22578199); TG(14:0/22:6(4Z,7Z,10Z,13Z,16Z,19Z)/14:0) (PMID 2833496, 22578199); TG(14:0/22:6(4Z,7Z,10Z,13Z,16Z,19Z)/15:0) (PMID 2833496, 22578199); TG(14:0/22:6(4Z,7Z,10Z,13Z,16Z,19Z)/16:0) (PMID 2833496, 22578199); TG(14:0/22:6(4Z,7Z,10Z,13Z,16Z,19Z)/18:0) (PMID 2833496, 22578199); TG(14:0/22:6(4Z,7Z,10Z,13Z,16Z,19Z)/20:0) (PMID 2833496, 22578199); TG(14:0/22:6(4Z,7Z,10Z,13Z,16Z,19Z)/22:0) (PMID 2833496, 22578199); TG(14:0/22:6(4Z,7Z,10Z,13Z,16Z,19Z)/24:0) (PMID 2833496, 22578199); TG(14:0/22:6(4Z,7Z,10Z,13Z,16Z,19Z)/14:1(9Z)) (PMID 2833496, 22578199); TG(14:0/22:6(4Z,7Z,10Z,13Z,16Z,19Z)/16:1(9Z)) (PMID 2833496, 22578199); TG(14:0/22:6(4Z,7Z,10Z,13Z,16Z,19Z)/18:1(11Z)) (PMID 2833496, 22578199); TG(14:0/22:6(4Z,7Z,10Z,13Z,16Z,19Z)/18:1(9Z)) (PMID 2833496, 22578199); TG(14:0/22:6(4Z,7Z,10Z,13Z,16Z,19Z)/20:1(11Z)) (PMID 2833496, 22578199); TG(14:0/22:6(4Z,7Z,10Z,13Z,16Z,19Z)/20:3(5Z,8Z,11Z)) (PMID 2833496, 22578199); TG(14:0/22:6(4Z,7Z,10Z,13Z,16Z,19Z)/22:1(13Z)) (PMID 2833496, 22578199); TG(14:0/22:6(4Z,7Z,10Z,13Z,16Z,19Z)/24:1(15Z)) (PMID 2833496, 22578199); TG(14:0/22:6(4Z,7Z,10Z,13Z,16Z,19Z)/18:2(9Z,12Z)) (PMID 2833496, 22578199); TG(14:0/22:6(4Z,7Z,10Z,13Z,16Z,19Z)/18:3(6Z,9Z,12Z)) (PMID 2833496, 22578199); TG(14:0/22:6(4Z,7Z,10Z,13Z,16Z,19Z)/20:2n6) (PMID 2833496, 22578199); TG(14:0/22:6(4Z,7Z,10Z,13Z,16Z,19Z)/20:3n6) (PMID 2833496, 22578199); TG(14:0/22:6(4Z,7Z,10Z,13Z,16Z,19Z)/20:4(5Z,8Z,11Z,14Z)) (PMID 2833496, 22578199); TG(14:0/22:6(4Z,7Z,10Z,13Z,16Z,19Z)/22:2(13Z,16Z)) (PMID 2833496, 22578199); TG(14:0/22:6(4Z,7Z,10Z,13Z,16Z,19Z)/22:4(7Z,10Z,13Z,16Z)) (PMID 2833496, 22578199); TG(14:0/22:6(4Z,7Z,10Z,13Z,16Z,19Z)/22:5(4Z,7Z,10Z,13Z,16Z)) (PMID 2833496, 22578199); TG(14:0/22:6(4Z,7Z,10Z,13Z,16Z,19Z)/18:3(9Z,12Z,15Z)) (PMID 2833496, 22578199); TG(14:0/22:6(4Z,7Z,10Z,13Z,16Z,19Z)/18:4(6Z,9Z,12Z,15Z)) (PMID 2833496, 22578199); TG(14:0/22:6(4Z,7Z,10Z,13Z,16Z,19Z)/20:4(8Z,11Z,14Z,17Z)) (PMID 2833496, 22578199); TG(14:0/22:6(4Z,7Z,10Z,13Z,16Z,19Z)/20:5(5Z,8Z,11Z,14Z,17Z)) (PMID 2833496, 22578199); TG(14:0/22:6(4Z,7Z,10Z,13Z,16Z,19Z)/22:5(7Z,10Z,13Z,16Z,19Z)) (PMID 2833496, 22578199); TG(14:0/22:6(4Z,7Z,10Z,13Z,16Z,19Z)/22:6(4Z,7Z,10Z,13Z,16Z,19Z)) (PMID 2833496, 22578199); TG(14:0/22:6(4Z,7Z,10Z,13Z,16Z,19Z)/O-18:0) (PMID 2833496, 22578199); TG(14:0/O-18:0/14:0) (PMID 2833496, 22578199); TG(14:0/O-18:0/15:0) (PMID 2833496, 22578199); TG(14:0/O-18:0/16:0) (PMID 2833496, 22578199); TG(14:0/O-18:0/18:0) (PMID 2833496, 22578199); TG(14:0/O-18:0/20:0) (PMID 2833496, 22578199); TG(14:0/O-18:0/22:0) (PMID 2833496, 22578199); TG(14:0/O-18:0/24:0) (PMID 2833496, 22578199); TG(14:0/O-18:0/14:1(9Z)) (PMID 2833496, 22578199); TG(14:0/O-18:0/16:1(9Z)) (PMID 2833496, 22578199); TG(14:0/O-18:0/18:1(11Z)) (PMID 2833496, 22578199); TG(14:0/O-18:0/18:1(9Z)) (PMID 2833496, 22578199); TG(14:0/O-18:0/20:1(11Z)) (PMID 2833496, 22578199); TG(14:0/O-18:0/20:3(5Z,8Z,11Z)) (PMID 2833496, 22578199); TG(14:0/O-18:0/22:1(13Z)) (PMID 2833496, 22578199); TG(14:0/O-18:0/24:1(15Z)) (PMID 2833496, 22578199); TG(14:0/O-18:0/18:2(9Z,12Z)) (PMID 2833496, 22578199); TG(14:0/O-18:0/18:3(6Z,9Z,12Z)) (PMID 2833496, 22578199); TG(14:0/O-18:0/20:2n6) (PMID 2833496, 22578199); TG(14:0/O-18:0/20:3n6) (PMID 2833496, 22578199); TG(14:0/O-18:0/20:4(5Z,8Z,11Z,14Z)) (PMID 2833496, 22578199); TG(14:0/O-18:0/22:2(13Z,16Z)) (PMID 2833496, 22578199); TG(14:0/O-18:0/22:4(7Z,10Z,13Z,16Z)) (PMID 2833496, 22578199); TG(14:0/O-18:0/22:5(4Z,7Z,10Z,13Z,16Z)) (PMID 2833496, 22578199); TG(14:0/O-18:0/18:3(9Z,12Z,15Z)) (PMID 2833496, 22578199); TG(14:0/O-18:0/18:4(6Z,9Z,12Z,15Z)) (PMID 2833496, 22578199); TG(14:0/O-18:0/20:4(8Z,11Z,14Z,17Z)) (PMID 2833496, 22578199); TG(14:0/O-18:0/20:5(5Z,8Z,11Z,14Z,17Z)) (PMID 2833496, 22578199); TG(14:0/O-18:0/22:5(7Z,10Z,13Z,16Z,19Z)) (PMID 2833496, 22578199); TG(14:0/O-18:0/22:6(4Z,7Z,10Z,13Z,16Z,19Z)) (PMID 2833496, 22578199); TG(15:0/14:0/15:0) (PMID 2833496, 22578199); TG(15:0/14:0/16:0) (PMID 2833496, 22578199); TG(15:0/14:0/18:0) (PMID 2833496, 22578199); TG(15:0/14:0/20:0) (PMID 2833496, 22578199); TG(15:0/14:0/22:0) (PMID 2833496, 22578199); TG(15:0/14:0/24:0) (PMID 2833496, 22578199); TG(15:0/14:0/14:1(9Z)) (PMID 2833496, 22578199); TG(15:0/14:0/16:1(9Z)) (PMID 2833496, 22578199); TG(15:0/14:0/18:1(11Z)) (PMID 2833496, 22578199); TG(15:0/14:0/18:1(9Z)) (PMID 2833496, 22578199); TG(15:0/14:0/20:1(11Z)) (PMID 2833496, 22578199); TG(15:0/14:0/20:3(5Z,8Z,11Z)) (PMID 2833496, 22578199); TG(15:0/14:0/22:1(13Z)) (PMID 2833496, 22578199); TG(15:0/14:0/24:1(15Z)) (PMID 2833496, 22578199); TG(15:0/14:0/18:2(9Z,12Z)) (PMID 2833496, 22578199); TG(15:0/14:0/18:3(6Z,9Z,12Z)) (PMID 2833496, 22578199); TG(15:0/14:0/20:2n6) (PMID 2833496, 22578199); TG(15:0/14:0/20:3n6) (PMID 2833496, 22578199); TG(15:0/14:0/20:4(5Z,8Z,11Z,14Z)) (PMID 2833496, 22578199); TG(15:0/14:0/22:2(13Z,16Z)) (PMID 2833496, 22578199); TG(15:0/14:0/22:4(7Z,10Z,13Z,16Z)) (PMID 2833496, 22578199); TG(15:0/14:0/22:5(4Z,7Z,10Z,13Z,16Z)) (PMID 2833496, 22578199); TG(15:0/14:0/18:3(9Z,12Z,15Z)) (PMID 2833496, 22578199); TG(15:0/14:0/18:4(6Z,9Z,12Z,15Z)) (PMID 2833496, 22578199); TG(15:0/14:0/20:4(8Z,11Z,14Z,17Z)) (PMID 2833496, 22578199); TG(15:0/14:0/20:5(5Z,8Z,11Z,14Z,17Z)) (PMID 2833496, 22578199); TG(15:0/14:0/22:5(7Z,10Z,13Z,16Z,19Z)) (PMID 2833496, 22578199); TG(15:0/14:0/22:6(4Z,7Z,10Z,13Z,16Z,19Z)) (PMID 2833496, 22578199); TG(15:0/14:0/O-18:0) (PMID 2833496, 22578199); TG(15:0/15:0/15:0) (PMID 2833496, 22578199); TG(15:0/15:0/16:0) (PMID 2833496, 22578199); TG(15:0/15:0/18:0) (PMID 2833496, 22578199); TG(15:0/15:0/20:0) (PMID 2833496, 22578199); TG(15:0/15:0/22:0) (PMID 2833496, 22578199); TG(15:0/15:0/24:0) (PMID 2833496, 22578199); TG(15:0/15:0/14:1(9Z)) (PMID 2833496, 22578199); TG(15:0/15:0/16:1(9Z)) (PMID 2833496, 22578199); TG(15:0/15:0/18:1(11Z)) (PMID 2833496, 22578199); TG(15:0/15:0/18:1(9Z)) (PMID 2833496, 22578199); TG(15:0/15:0/20:1(11Z)) (PMID 2833496, 22578199); TG(15:0/15:0/20:3(5Z,8Z,11Z)) (PMID 2833496, 22578199); TG(15:0/15:0/22:1(13Z)) (PMID 2833496, 22578199); TG(15:0/15:0/24:1(15Z)) (PMID 2833496, 22578199); TG(15:0/15:0/18:2(9Z,12Z)) (PMID 2833496, 22578199); TG(15:0/15:0/18:3(6Z,9Z,12Z)) (PMID 2833496, 22578199); TG(15:0/15:0/20:2n6) (PMID 2833496, 22578199); TG(15:0/15:0/20:3n6) (PMID 2833496, 22578199); TG(15:0/15:0/20:4(5Z,8Z,11Z,14Z)) (PMID 2833496, 22578199); TG(15:0/15:0/22:2(13Z,16Z)) (PMID 2833496, 22578199); TG(15:0/15:0/22:4(7Z,10Z,13Z,16Z)) (PMID 2833496, 22578199); TG(15:0/15:0/22:5(4Z,7Z,10Z,13Z,16Z)) (PMID 2833496, 22578199); TG(15:0/15:0/18:3(9Z,12Z,15Z)) (PMID 2833496, 22578199); TG(15:0/15:0/18:4(6Z,9Z,12Z,15Z)) (PMID 2833496, 22578199); TG(15:0/15:0/20:4(8Z,11Z,14Z,17Z)) (PMID 2833496, 22578199); TG(15:0/15:0/20:5(5Z,8Z,11Z,14Z,17Z)) (PMID 2833496, 22578199); TG(15:0/15:0/22:5(7Z,10Z,13Z,16Z,19Z)) (PMID 2833496, 22578199); TG(15:0/15:0/22:6(4Z,7Z,10Z,13Z,16Z,19Z)) (PMID 2833496, 22578199); TG(15:0/15:0/O-18:0) (PMID 2833496, 22578199); TG(15:0/16:0/15:0) (PMID 2833496, 22578199); TG(15:0/16:0/16:0) (PMID 2833496, 22578199); TG(15:0/16:0/18:0) (PMID 2833496, 22578199); TG(15:0/16:0/20:0) (PMID 2833496, 22578199); TG(15:0/16:0/22:0) (PMID 2833496, 22578199); TG(15:0/16:0/24:0) (PMID 2833496, 22578199); TG(15:0/16:0/14:1(9Z)) (PMID 2833496, 22578199); TG(15:0/16:0/16:1(9Z)) (PMID 2833496, 22578199); TG(15:0/16:0/18:1(11Z)) (PMID 2833496, 22578199); TG(15:0/16:0/18:1(9Z)) (PMID 2833496, 22578199); TG(15:0/16:0/20:1(11Z)) (PMID 2833496, 22578199); TG(15:0/16:0/20:3(5Z,8Z,11Z)) (PMID 2833496, 22578199); TG(15:0/16:0/22:1(13Z)) (PMID 2833496, 22578199); TG(15:0/16:0/24:1(15Z)) (PMID 2833496, 22578199); TG(15:0/16:0/18:2(9Z,12Z)) (PMID 2833496, 22578199); TG(15:0/16:0/18:3(6Z,9Z,12Z)) (PMID 2833496, 22578199); TG(15:0/16:0/22:2(13Z,16Z)) (PMID 2833496, 22578199); TG(15:0/16:0/22:4(7Z,10Z,13Z,16Z)) (PMID 2833496, 22578199); TG(15:0/16:0/22:5(4Z,7Z,10Z,13Z,16Z)) (PMID 2833496, 22578199); TG(15:0/16:0/18:3(9Z,12Z,15Z)) (PMID 2833496, 22578199); TG(15:0/16:0/18:4(6Z,9Z,12Z,15Z)) (PMID 2833496, 22578199); TG(15:0/16:0/20:4(8Z,11Z,14Z,17Z)) (PMID 2833496, 22578199); TG(15:0/16:0/20:5(5Z,8Z,11Z,14Z,17Z)) (PMID 2833496, 22578199); TG(15:0/16:0/22:5(7Z,10Z,13Z,16Z,19Z)) (PMID 2833496, 22578199); TG(15:0/16:0/22:6(4Z,7Z,10Z,13Z,16Z,19Z)) (PMID 2833496, 22578199); TG(15:0/16:0/O-18:0) (PMID 2833496, 22578199); TG(15:0/18:0/15:0) (PMID 2833496, 22578199); TG(15:0/18:0/16:0) (PMID 2833496, 22578199); TG(15:0/18:0/18:0) (PMID 2833496, 22578199); TG(15:0/18:0/20:0) (PMID 2833496, 22578199); TG(15:0/18:0/22:0) (PMID 2833496, 22578199); TG(15:0/18:0/24:0) (PMID 2833496, 22578199); TG(15:0/18:0/14:1(9Z)) (PMID 2833496, 22578199); TG(15:0/18:0/16:1(9Z)) (PMID 2833496, 22578199); TG(15:0/18:0/18:1(11Z)) (PMID 2833496, 22578199); TG(15:0/18:0/18:1(9Z)) (PMID 2833496, 22578199); TG(15:0/18:0/20:1(11Z)) (PMID 2833496, 22578199); TG(15:0/18:0/20:3(5Z,8Z,11Z)) (PMID 2833496, 22578199); TG(15:0/18:0/22:1(13Z)) (PMID 2833496, 22578199); TG(15:0/18:0/24:1(15Z)) (PMID 2833496, 22578199); TG(15:0/18:0/18:3(6Z,9Z,12Z)) (PMID 2833496, 22578199); TG(15:0/18:0/20:2n6) (PMID 2833496, 22578199); TG(15:0/18:0/20:3n6) (PMID 2833496, 22578199); TG(15:0/18:0/20:4(5Z,8Z,11Z,14Z)) (PMID 2833496, 22578199); TG(15:0/18:0/22:2(13Z,16Z)) (PMID 2833496, 22578199); TG(15:0/18:0/22:4(7Z,10Z,13Z,16Z)) (PMID 2833496, 22578199); TG(15:0/18:0/22:5(4Z,7Z,10Z,13Z,16Z)) (PMID 2833496, 22578199); TG(15:0/18:0/18:4(6Z,9Z,12Z,15Z)) (PMID 2833496, 22578199); TG(15:0/18:0/20:4(8Z,11Z,14Z,17Z)) (PMID 2833496, 22578199); TG(15:0/18:0/20:5(5Z,8Z,11Z,14Z,17Z)) (PMID 2833496, 22578199); TG(15:0/18:0/22:5(7Z,10Z,13Z,16Z,19Z)) (PMID 2833496, 22578199); TG(15:0/18:0/22:6(4Z,7Z,10Z,13Z,16Z,19Z)) (PMID 2833496, 22578199); TG(15:0/18:0/O-18:0) (PMID 2833496, 22578199); TG(15:0/20:0/15:0) (PMID 2833496, 22578199); TG(15:0/20:0/16:0) (PMID 2833496, 22578199); TG(15:0/20:0/18:0) (PMID 2833496, 22578199); TG(15:0/20:0/20:0) (PMID 2833496, 22578199); TG(15:0/20:0/22:0) (PMID 2833496, 22578199); TG(15:0/20:0/24:0) (PMID 2833496, 22578199); TG(15:0/20:0/16:1(9Z)) (PMID 2833496, 22578199); TG(15:0/20:0/18:1(11Z)) (PMID 2833496, 22578199); TG(15:0/20:0/18:1(9Z)) (PMID 2833496, 22578199); TG(15:0/20:0/20:1(11Z)) (PMID 2833496, 22578199); TG(15:0/20:0/20:3(5Z,8Z,11Z)) (PMID 2833496, 22578199); TG(15:0/20:0/22:1(13Z)) (PMID 2833496, 22578199); TG(15:0/20:0/24:1(15Z)) (PMID 2833496, 22578199); TG(15:0/20:0/18:2(9Z,12Z)) (PMID 2833496, 22578199); TG(15:0/20:0/18:3(6Z,9Z,12Z)) (PMID 2833496, 22578199); TG(15:0/20:0/20:2n6) (PMID 2833496, 22578199); TG(15:0/20:0/20:3n6) (PMID 2833496, 22578199); TG(15:0/20:0/20:4(5Z,8Z,11Z,14Z)) (PMID 2833496, 22578199); TG(15:0/20:0/22:2(13Z,16Z)) (PMID 2833496, 22578199); TG(15:0/20:0/22:4(7Z,10Z,13Z,16Z)) (PMID 2833496, 22578199); TG(15:0/20:0/22:5(4Z,7Z,10Z,13Z,16Z)) (PMID 2833496, 22578199); TG(15:0/20:0/18:3(9Z,12Z,15Z)) (PMID 2833496, 22578199); TG(15:0/20:0/18:4(6Z,9Z,12Z,15Z)) (PMID 2833496, 22578199); TG(15:0/20:0/20:4(8Z,11Z,14Z,17Z)) (PMID 2833496, 22578199); TG(15:0/20:0/20:5(5Z,8Z,11Z,14Z,17Z)) (PMID 2833496, 22578199); TG(15:0/20:0/22:5(7Z,10Z,13Z,16Z,19Z)) (PMID 2833496, 22578199); TG(15:0/20:0/22:6(4Z,7Z,10Z,13Z,16Z,19Z)) (PMID 2833496, 22578199); TG(15:0/20:0/O-18:0) (PMID 2833496, 22578199); TG(15:0/22:0/15:0) (PMID 2833496, 22578199); TG(15:0/22:0/16:0) (PMID 2833496, 22578199); TG(15:0/22:0/18:0) (PMID 2833496, 22578199); TG(15:0/22:0/20:0) (PMID 2833496, 22578199); TG(15:0/22:0/22:0) (PMID 2833496, 22578199); TG(15:0/22:0/24:0) (PMID 2833496, 22578199); TG(15:0/22:0/14:1(9Z)) (PMID 2833496, 22578199); TG(15:0/22:0/16:1(9Z)) (PMID 2833496, 22578199); TG(15:0/22:0/18:1(11Z)) (PMID 2833496, 22578199); TG(15:0/22:0/18:1(9Z)) (PMID 2833496, 22578199); TG(15:0/22:0/20:1(11Z)) (PMID 2833496, 22578199); TG(15:0/22:0/20:3(5Z,8Z,11Z)) (PMID 2833496, 22578199); TG(15:0/22:0/22:1(13Z)) (PMID 2833496, 22578199); TG(15:0/22:0/24:1(15Z)) (PMID 2833496, 22578199); TG(15:0/22:0/18:2(9Z,12Z)) (PMID 2833496, 22578199); TG(15:0/22:0/18:3(6Z,9Z,12Z)) (PMID 2833496, 22578199); TG(15:0/22:0/20:2n6) (PMID 2833496, 22578199); TG(15:0/22:0/20:3n6) (PMID 2833496, 22578199); TG(15:0/22:0/20:4(5Z,8Z,11Z,14Z)) (PMID 2833496, 22578199); TG(15:0/22:0/22:2(13Z,16Z)) (PMID 2833496, 22578199); TG(15:0/22:0/22:4(7Z,10Z,13Z,16Z)) (PMID 2833496, 22578199); TG(15:0/22:0/22:5(4Z,7Z,10Z,13Z,16Z)) (PMID 2833496, 22578199); TG(15:0/22:0/18:3(9Z,12Z,15Z)) (PMID 2833496, 22578199); TG(15:0/22:0/18:4(6Z,9Z,12Z,15Z)) (PMID 2833496, 22578199); TG(15:0/22:0/20:4(8Z,11Z,14Z,17Z)) (PMID 2833496, 22578199); TG(15:0/22:0/20:5(5Z,8Z,11Z,14Z,17Z)) (PMID 2833496, 22578199); TG(15:0/22:0/22:5(7Z,10Z,13Z,16Z,19Z)) (PMID 2833496, 22578199); TG(15:0/22:0/22:6(4Z,7Z,10Z,13Z,16Z,19Z)) (PMID 2833496, 22578199); TG(15:0/22:0/O-18:0) (PMID 2833496, 22578199); TG(15:0/24:0/15:0) (PMID 2833496, 22578199); TG(15:0/24:0/16:0) (PMID 2833496, 22578199); TG(15:0/24:0/18:0) (PMID 2833496, 22578199); TG(15:0/24:0/20:0) (PMID 2833496, 22578199); TG(15:0/24:0/22:0) (PMID 2833496, 22578199); TG(15:0/24:0/24:0) (PMID 2833496, 22578199); TG(15:0/24:0/14:1(9Z)) (PMID 2833496, 22578199); TG(15:0/24:0/16:1(9Z)) (PMID 2833496, 22578199); TG(15:0/24:0/18:1(11Z)) (PMID 2833496, 22578199); TG(15:0/24:0/18:1(9Z)) (PMID 2833496, 22578199); TG(15:0/24:0/20:1(11Z)) (PMID 2833496, 22578199); TG(15:0/24:0/20:3(5Z,8Z,11Z)) (PMID 2833496, 22578199); TG(15:0/24:0/22:1(13Z)) (PMID 2833496, 22578199); TG(15:0/24:0/24:1(15Z)) (PMID 2833496, 22578199); TG(15:0/24:0/18:2(9Z,12Z)) (PMID 2833496, 22578199); TG(15:0/24:0/18:3(6Z,9Z,12Z)) (PMID 2833496, 22578199); TG(15:0/24:0/20:2n6) (PMID 2833496, 22578199); TG(15:0/24:0/20:3n6) (PMID 2833496, 22578199); TG(15:0/24:0/20:4(5Z,8Z,11Z,14Z)) (PMID 2833496, 22578199); TG(15:0/24:0/22:2(13Z,16Z)) (PMID 2833496, 22578199); TG(15:0/24:0/22:4(7Z,10Z,13Z,16Z)) (PMID 2833496, 22578199); TG(15:0/24:0/22:5(4Z,7Z,10Z,13Z,16Z)) (PMID 2833496, 22578199); TG(15:0/24:0/18:3(9Z,12Z,15Z)) (PMID 2833496, 22578199); TG(15:0/24:0/18:4(6Z,9Z,12Z,15Z)) (PMID 2833496, 22578199); TG(15:0/24:0/20:4(8Z,11Z,14Z,17Z)) (PMID 2833496, 22578199); TG(15:0/24:0/20:5(5Z,8Z,11Z,14Z,17Z)) (PMID 2833496, 22578199); TG(15:0/24:0/22:5(7Z,10Z,13Z,16Z,19Z)) (PMID 2833496, 22578199); TG(15:0/24:0/22:6(4Z,7Z,10Z,13Z,16Z,19Z)) (PMID 2833496, 22578199); TG(15:0/24:0/O-18:0) (PMID 2833496, 22578199); TG(15:0/14:1(9Z)/15:0) (PMID 2833496, 22578199); TG(15:0/14:1(9Z)/16:0) (PMID 2833496, 22578199); TG(15:0/14:1(9Z)/18:0) (PMID 2833496, 22578199); TG(15:0/14:1(9Z)/20:0) (PMID 2833496, 22578199); TG(15:0/14:1(9Z)/22:0) (PMID 2833496, 22578199); TG(15:0/14:1(9Z)/24:0) (PMID 2833496, 22578199); TG(15:0/14:1(9Z)/14:1(9Z)) (PMID 2833496, 22578199); TG(15:0/14:1(9Z)/16:1(9Z)) (PMID 2833496, 22578199); TG(15:0/14:1(9Z)/18:1(11Z)) (PMID 2833496, 22578199); TG(15:0/14:1(9Z)/18:1(9Z)) (PMID 2833496, 22578199); TG(15:0/14:1(9Z)/20:1(11Z)) (PMID 2833496, 22578199); TG(15:0/14:1(9Z)/20:3(5Z,8Z,11Z)) (PMID 2833496, 22578199); TG(15:0/14:1(9Z)/22:1(13Z)) (PMID 2833496, 22578199); TG(15:0/14:1(9Z)/24:1(15Z)) (PMID 2833496, 22578199); TG(15:0/14:1(9Z)/18:2(9Z,12Z)) (PMID 2833496, 22578199); TG(15:0/14:1(9Z)/18:3(6Z,9Z,12Z)) (PMID 2833496, 22578199); TG(15:0/14:1(9Z)/20:2n6) (PMID 2833496, 22578199); TG(15:0/14:1(9Z)/20:3n6) (PMID 2833496, 22578199); TG(15:0/14:1(9Z)/20:4(5Z,8Z,11Z,14Z)) (PMID 2833496, 22578199); TG(15:0/14:1(9Z)/22:2(13Z,16Z)) (PMID 2833496, 22578199); TG(15:0/14:1(9Z)/22:4(7Z,10Z,13Z,16Z)) (PMID 2833496, 22578199); TG(15:0/14:1(9Z)/22:5(4Z,7Z,10Z,13Z,16Z)) (PMID 2833496, 22578199); TG(15:0/14:1(9Z)/18:3(9Z,12Z,15Z)) (PMID 2833496, 22578199); TG(15:0/14:1(9Z)/18:4(6Z,9Z,12Z,15Z)) (PMID 2833496, 22578199); TG(15:0/14:1(9Z)/20:4(8Z,11Z,14Z,17Z)) (PMID 2833496, 22578199); TG(15:0/14:1(9Z)/20:5(5Z,8Z,11Z,14Z,17Z)) (PMID 2833496, 22578199); TG(15:0/14:1(9Z)/22:5(7Z,10Z,13Z,16Z,19Z)) (PMID 2833496, 22578199); TG(15:0/14:1(9Z)/22:6(4Z,7Z,10Z,13Z,16Z,19Z)) (PMID 2833496, 22578199); TG(15:0/14:1(9Z)/O-18:0) (PMID 2833496, 22578199); TG(15:0/16:1(9Z)/15:0) (PMID 2833496, 22578199); TG(15:0/16:1(9Z)/16:0) (PMID 2833496, 22578199); TG(15:0/16:1(9Z)/18:0) (PMID 2833496, 22578199); TG(15:0/16:1(9Z)/20:0) (PMID 2833496, 22578199); TG(15:0/16:1(9Z)/22:0) (PMID 2833496, 22578199); TG(15:0/16:1(9Z)/24:0) (PMID 2833496, 22578199); TG(15:0/16:1(9Z)/14:1(9Z)) (PMID 2833496, 22578199); TG(15:0/16:1(9Z)/16:1(9Z)) (PMID 2833496, 22578199); TG(15:0/16:1(9Z)/18:1(11Z)) (PMID 2833496, 22578199); TG(15:0/16:1(9Z)/18:1(9Z)) (PMID 2833496, 22578199); TG(15:0/16:1(9Z)/20:1(11Z)) (PMID 2833496, 22578199); TG(15:0/16:1(9Z)/20:3(5Z,8Z,11Z)) (PMID 2833496, 22578199); TG(15:0/16:1(9Z)/22:1(13Z)) (PMID 2833496, 22578199); TG(15:0/16:1(9Z)/24:1(15Z)) (PMID 2833496, 22578199); TG(15:0/16:1(9Z)/18:2(9Z,12Z)) (PMID 2833496, 22578199); TG(15:0/16:1(9Z)/18:3(6Z,9Z,12Z)) (PMID 2833496, 22578199); TG(15:0/16:1(9Z)/20:2n6) (PMID 2833496, 22578199); TG(15:0/16:1(9Z)/20:3n6) (PMID 2833496, 22578199); TG(15:0/16:1(9Z)/20:4(5Z,8Z,11Z,14Z)) (PMID 2833496, 22578199); TG(15:0/16:1(9Z)/22:2(13Z,16Z)) (PMID 2833496, 22578199); TG(15:0/16:1(9Z)/22:4(7Z,10Z,13Z,16Z)) (PMID 2833496, 22578199); TG(15:0/16:1(9Z)/22:5(4Z,7Z,10Z,13Z,16Z)) (PMID 2833496, 22578199); TG(15:0/16:1(9Z)/18:3(9Z,12Z,15Z)) (PMID 2833496, 22578199); TG(15:0/16:1(9Z)/18:4(6Z,9Z,12Z,15Z)) (PMID 2833496, 22578199); TG(15:0/16:1(9Z)/20:4(8Z,11Z,14Z,17Z)) (PMID 2833496, 22578199); TG(15:0/16:1(9Z)/20:5(5Z,8Z,11Z,14Z,17Z)) (PMID 2833496, 22578199); TG(15:0/16:1(9Z)/22:5(7Z,10Z,13Z,16Z,19Z)) (PMID 2833496, 22578199); TG(15:0/16:1(9Z)/22:6(4Z,7Z,10Z,13Z,16Z,19Z)) (PMID 2833496, 22578199); TG(15:0/16:1(9Z)/O-18:0) (PMID 2833496, 22578199); TG(15:0/18:1(11Z)/15:0) (PMID 2833496, 22578199); TG(15:0/18:1(11Z)/16:0) (PMID 2833496, 22578199); TG(15:0/18:1(11Z)/18:0) (PMID 2833496, 22578199); TG(15:0/18:1(11Z)/20:0) (PMID 2833496, 22578199); TG(15:0/18:1(11Z)/22:0) (PMID 2833496, 22578199)

Protein: Cholesteryl ester transfer protein (gene CETP, UniProt P11597, HMDBP01622, locus 16q21); also called Lipid transfer protein I (part 3 of 41)